Cardiolipin Biosynthesis CL(18:4(6Z,9Z,12Z,15Z)/18:0/14:0/18:0) (SMP0660016)

Organism: Rattus norvegicus
Category: Metabolite Pathway / Metabolic
Propagated by homology from SMP0219438

Description
Cardiolipin (CL) is an important component of the inner mitochondrial membrane where it constitutes about 20% of the total lipid composition. It is essential for the optimal function of numerous enzymes that are involved in mitochondrial energy metabolism (Wikipedia). Cardiolipin biosynthesis occurs mainly in the mitochondria, but there also exists an alternative synthesis route for CDP-diacylglycerol that takes place in the endoplasmic reticulum. This second route may supplement this pathway. All membrane-localized enzymes are coloured dark green in the image. First, dihydroxyacetone phosphate (or glycerone phosphate) from glycolysis is used by the cytosolic enzyme glycerol-3-phosphate dehydrogenase [NAD(+)] to synthesize sn-glycerol 3-phosphate. Second, the mitochondrial outer membrane enzyme glycerol-3-phosphate acyltransferase esterifies an acyl-group to the sn-1 position of sn-glycerol 3-phosphate to form 1-acyl-sn-glycerol 3-phosphate (lysophosphatidic acid or LPA). Third, the enzyme 1-acyl-sn-glycerol-3-phosphate acyltransferase converts LPA into phosphatidic acid (PA or 1,2-diacyl-sn-glycerol 3-phosphate) by esterifying an acyl-group to the sn-2 position of the glycerol backbone. PA is then transferred to the inner mitochondrial membrane to continue cardiolipin synthesis. Fourth, magnesium-dependent phosphatidate cytidylyltransferase catalyzes the conversion of PA into CDP-diacylglycerol. Fifth, CDP-diacylglycerol--glycerol-3-phosphate 3-phosphatidyltransferase synthesizes phosphatidylglycerophosphate (PGP). Sixth, phosphatidylglycerophosphatase and protein-tyrosine phosphatase dephosphorylates PGP to form phosphatidylglycerol (PG). Last, cardiolipin synthase catalyzes the synthesis of cardiolipin by transferring a phosphatidyl group from a second CDP-diacylglycerol to PG. It requires a divalent metal cation cofactor.

References
PMID 15057822, PMID 22673903, PMID 15489334, PMID 15632090